One subsystem of Lactobacillus plantarum strain L. plantarum A6 (Tjmoutinho/Lactobacillus), a genome-scale metabolic model of Lactiplantibacillus plantarum: 18 reactions and 18 genes.
The model file names no subsystems; reactions are grouped by the subsystem or pathway that their identifiers have in BiGG, VMH, KEGG or MetaCyc, so a group may be only a fragment of its pathway.

- Acetyl-CoA + L-Serine => CoA + O-Acetyl-L-serine in the cytosol. acetyl-CoA:L-serine O-acetyltransferase (EC 2.3.1.30), encoded by 1590_._625_._peg_._346.
- H2O + 5-Methylthioadenosine <=> Adenine + 5-Methylthio-D-ribose in the cytosol. Methylthioadenosine methylthioribohydrolase (EC 3.2.2.16, 3.2.2.9), encoded by 1590_._625_._peg_._1982 and 1590_._625_._peg_._1982.
- H2O + S-Adenosyl-homocysteine <=> Adenine + S-Ribosylhomocysteine in the cytosol. S-Adenosyl-L-homocysteine homocysteinylribohydrolase (EC 3.2.2.9), encoded by 1590_._625_._peg_._1982 and 1590_._625_._peg_._1982.
- H2O + L-Cysteine => NH3 + Pyruvate + H+ + H2S in the cytosol. L-Cysteine hydrogen-sulfide-lyase (deaminating; pyruvate-forming) (EC 4.1.99.1, 4.4.1.1, 4.4.1.28), encoded by 1590_._625_._peg_._347.
- H2S + O-Succinyl-L-homoserine => Succinate + Homocysteine in the cytosol. O4-succinyl-L-homoserine:hydrogen sulfide S-(3-amino-3-carboxypropyl)transferase (EC 2.5.1.-, 2.5.1.48), encoded by 1590_._625_._peg_._2267.
- S-Adenosyl-L-methionine + Homocysteine => S-Adenosyl-homocysteine + L-Methionine + H+ in the cytosol. S-Adenosyl-L-methionine:L-homocysteine S-methyltransferase (EC 2.1.1.10), encoded by 1590_._625_._peg_._1201.
- H2O + S-Adenosyl-homocysteine <=> Homocysteine + Adenosine in the cytosol. S-Adenosyl-L-homocysteine hydrolase (EC 3.3.1.1), encoded by 1590_._625_._peg_._1519.
- Homocysteine + 5-Methyltetrahydropteroyltri-L-glutamate <=> L-Methionine + Tetrahydropteroyltri-L-glutamate in the cytosol. 5-Methyltetrahydropteroyltri-L-glutamate:L-homocysteine S-methyltransferase (EC 2.1.1.14), encoded by 1590_._625_._peg_._1260 or 1590_._625_._peg_._1697.
- H2O + ATP + L-Methionine => Phosphate + PPi + S-Adenosyl-L-methionine + H+ in the cytosol. ATP:L-methionine S-adenosyltransferase (EC 2.5.1.6), encoded by 1590_._625_._peg_._1204.
- L-Glutamate + 4-methylthio 2-oxobutyrate <=> 2-Oxoglutarate + L-Methionine in the cytosol. 2-keto-4-methylthiobutyrate transamination (EC 2.6.1.5, 2.6.1.57), encoded by 1590_._625_._peg_._427.
- Homocysteine + 5-Methyltetrahydrofolate => L-Methionine + Tetrahydrofolate in the cytosol. 5-Methyltetrahydrofolate:L-homocysteine S-methyltransferase (EC 2.1.1.13), no gene assigned.
- H2S + O-Acetyl-L-homoserine => Acetate + Homocysteine in the cytosol. O-acetyl-L-homoserine:hydrogen sulfide S-(3-amino-3-carboxypropyl)transferase (EC 2.5.1.49, 4.2.99.10), encoded by 1590_._625_._peg_._2267.
- L-Cysteine + O-Acetyl-L-homoserine <=> Acetate + H+ + Cystathionine in the cytosol. O-Acetyl-L-homoserine succinate-lyase (adding cysteine) (EC 2.5.1.48), encoded by 1590_._625_._peg_._2345.
- Acetyl-CoA + L-Homoserine => CoA + O-Acetyl-L-homoserine in the cytosol. Acetyl-CoA:L-homoserine O-acetyltransferase (EC 2.3.1.31), encoded by 1590_._625_._peg_._587.
- H2S2O3 + O-Acetyl-L-homoserine + trdrd => Acetate + H+ + Sulfite + Homocysteine + trdox in the cytosol. O-acetyl-L-homoserine acetate-lyase (L-homocysteine forming), encoded by 1590_._625_._peg_._2267.
- NAD + 3-Mercaptolactate <=> NADH + H+ + Mercaptopyruvate in the cytosol. 3-Mercaptolactate:NAD+ oxidoreductase (EC 1.1.1.27), encoded by 1590_._625_._peg_._1062 or 1590_._625_._peg_._1154 or 1590_._625_._peg_._2129 or 1590_._625_._peg_._437 or 1590_._625_._peg_._595.
- Succinyl-CoA + L-Homoserine => CoA + O-Succinyl-L-homoserine in the cytosol. Succinyl-CoA:L-homoserine O-succinyltransferase (EC 2.3.1.46), encoded by 1590_._625_._peg_._2268.
- H2O + O-Succinyl-L-homoserine => NH3 + Succinate + H+ + 2-Oxobutyrate in the cytosol. O-Succinyl-L-homoserine succinate-lyase (deaminating; 2-oxobutanoate-forming) (EC 2.5.1.48, 4.3.1.-), encoded by 1590_._625_._peg_._2345.

Genes: 1590_._625_._peg_._346, 1590_._625_._peg_._1982, 1590_._625_._peg_._1201, 1590_._625_._peg_._2267, 1590_._625_._peg_._1260, 1590_._625_._peg_._1697, 1590_._625_._peg_._347, 1590_._625_._peg_._1204, 1590_._625_._peg_._2345, 1590_._625_._peg_._587, 1590_._625_._peg_._1062, 1590_._625_._peg_._1154, 1590_._625_._peg_._2129, 1590_._625_._peg_._437, 1590_._625_._peg_._595, 1590_._625_._peg_._427, 1590_._625_._peg_._1519, 1590_._625_._peg_._2268

Subsystem: Cysteine and methionine metabolism